Nucleotide Salvage Pathway in Methylococcus capsulatus str. Bath
Subsystem of Methylococcus_capsulatus_Bath-GEM_v1.0 (xinlia/BuildGEM), a genome-scale metabolic model of Methylococcus capsulatus str. Bath. It holds 52 reactions and 27 genes.
The model file names no subsystems; reactions are grouped by the subsystem or pathway that their identifiers have in BiGG, VMH, KEGG or MetaCyc, so a group may be only a fragment of its pathway.

1. Adenylate kinase, EC 2.7.4.3
   AMP + ATP => 2 ADP  (cytosol)
   Genes: adk

2. Adenosine kinase, EC 2.7.1.20, 2.7.1.74
   adenosine + ATP => ADP + AMP + H(+)  (cytosol)
   Genes: MCA_RS00235 or MCA_RS02225 or yfbR or MCA_RS06525 or surE

3. ADPribose diphosphatase, EC 3.6.1.13
   ADP-D-ribose + H2O => AMP + 2 H(+) + D-ribose 5-phosphate  (cytosol)
   Genes: MCA_RS07270

4. Adenine phosphoribosyltransferase, EC 2.4.2.7, 2.4.2.8
   adenine + 5-phosphoribosyl diphosphate => AMP + diphosphate(3-)  (cytosol)
   Genes: MCA_RS04030 Closed in the default model.

5. Nucleoside triphosphate pyrophosphorylase (xtp), EC 3.6.1.-, 3.6.1.66
   H(+) + diphosphate(3-) + 5'-xanthylate(2-) => H2O + XTP(3-)  (cytosol)
   Genes: rdgB Closed in the default model.

6. Nucleoside triphosphate pyrophosphorylase (utp), EC 3.6.1.8, 3.6.1.9
   H(+) + diphosphate(3-) + UMP(2-) => H2O + UTP (3-)  (cytosol)
   Genes: mazG or rdgB Closed in the default model.

7. Ap4A hydrolase, EC 3.6.1.41
   2 ADP + 2 H(+) => P(1),P(4)-bis(5'-adenosyl) tetraphosphate(4-) + H2O  (cytosol)
   Genes: MCA_RS00800

8. Cytosine deaminase, EC 3.5.4.1
   cytosine + H2O + H(+) => Ammonium + uracil  (cytosol)
   Genes: MCA_RS06450

9. Uracil phosphoribosyltransferase, EC 2.4.2.9
   5-phosphoribosyl diphosphate + uracil => diphosphate(3-) + UMP(2-)  (cytosol)
   Genes: pyrR Closed in the default model.

10. 5'-nucleotidase (UMP), EC 3.1.3.5
   H2O + UMP(2-) => phosphate + uridine  (cytosol)
   Genes: MCA_RS02225 or yfbR or MCA_RS06525 or surE

11. UMP kinase, EC 2.7.4.14, 2.7.4.22, 2.7.4.4
   ATP + UMP(2-) => ADP + UDP  (cytosol)
   Genes: pyrH or cmk

12. Cytidylate kinase (CMP), EC 2.7.4.14, 2.7.4.25
   ATP + CMP <=> ADP + CDP  (cytosol)
   Genes: cmk

13. Nucleoside-diphosphate kinase (ATP:CDP), EC 2.7.4.6
   ATP + CDP => ADP + CTP(3-)  (cytosol)
   Genes: ndk

14. Nucleoside triphosphate pyrophosphorylase (ctp), EC 3.6.1.65, 3.6.1.8, 3.6.1.9
   CTP(3-) + H2O => CMP + H(+) + diphosphate(3-)  (cytosol)
   Genes: mazG Closed in the default model.

15. Ribonucleoside-diphosphate reductase (CDP), EC 1.17.4.1
   CDP + thioredoxin => dCDP + H2O + thioredoxin disulfide  (cytosol)
   Genes: MCA_RS08025 or MCA_RS08040 or MCA_RS12475

16. Nucleoside-diphosphate kinase (ATP:dCDP), EC 2.7.4.6
   ATP + dCDP <=> ADP + dCTP(3-)  (cytosol)
   Genes: ndk

17. DCTP deaminase, EC 3.5.4.13
   dCTP(3-) + H2O + H(+) => dUTP(3-) + Ammonium  (cytosol)
   Genes: dcd

18. DUTP diphosphatase, EC 3.6.1.-, 3.6.1.23, 3.6.1.9
   dUTP(3-) + H2O => dUMP + H(+) + diphosphate(3-)  (cytosol)
   Genes: dut or rdgB Closed in the default model.

19. Thymidylate synthase, EC 2.1.1.45
   dUMP + (6R)-5,10-methylenetetrahydrofolate => dihydrofolate(2-) + dTMP  (cytosol)
   Genes: MCA_RS13365

20. DTMP kinase, EC 2.7.4.12, 2.7.4.13, 2.7.4.9
   ATP + dTMP => ADP + dTDP  (cytosol)
   Genes: tmk

21. Nucleoside-diphosphate kinase (ATP:dTDP), EC 2.7.4.6
   ATP + dTDP <=> ADP + dTTP(3-)  (cytosol)
   Genes: ndk

22. 5'-nucleotidase (dTMP), EC 3.1.3.35, 3.1.3.5, 3.1.3.89
   dTMP + H2O => phosphate + thymidine  (cytosol)
   Genes: MCA_RS02225 or yfbR or MCA_RS06525 or surE

23. Thymidine phosphorylase, EC 2.4.2.2, 2.4.2.4
   phosphate + thymidine => 2-deoxy-alpha-D-ribose 1-phosphate(2-) + thymine  (cytosol)
   Genes: MCA_RS08450

24. Nucleoside-diphosphate kinase (ATP:dUDP), EC 2.7.4.6
   ATP + dUDP <=> ADP + dUTP(3-)  (cytosol)
   Genes: ndk

25. Cytidylate kinase (dCMP), EC 2.7.4.13, 2.7.4.14, 2.7.4.25
   ATP + dCMP(2-) => ADP + dCDP  (cytosol)
   Genes: cmk

26. Deoxyadenylate kinase, EC 2.7.4.11, 2.7.4.13, 2.7.4.3
   ATP + dAMP <=> ADP + dADP  (cytosol)
   Genes: adk

27. Nucleoside-diphosphate kinase (ATP:dADP), EC 2.7.4.6
   ATP + dADP => ADP + dATP  (cytosol)
   Genes: ndk or pyk

28. Deoxyuridine phosphorylase, EC 2.4.2.1, 2.4.2.2, 2.4.2.3
   2'-deoxyuridine + phosphate => 2-deoxy-alpha-D-ribose 1-phosphate(2-) + uracil  (cytosol)
   Genes: MCA_RS08450

29. Guanine phosphoribosyltransferase, EC 2.4.2.22, 2.4.2.7, 2.4.2.8
   guanine + 5-phosphoribosyl diphosphate => GMP(3-) + diphosphate(3-)  (cytosol)
   Genes: MCA_RS09715 or MCA_RS04030 Closed in the default model.

30. Guanylate kinase (GMP:ATP), EC 2.7.4.8
   ATP + GMP(3-) => ADP + GDP(2-)  (cytosol)
   Genes: gmk

31. Nucleoside-diphosphate kinase (ATP:GDP), EC 2.7.4.6
   ADP + GTP <=> ATP + GDP(2-)  (cytosol)
   Genes: ndk or pyk

32. Ribonucleoside-diphosphate reductase (GDP), EC 1.17.4.1
   GDP(2-) + thioredoxin => dGDP + H2O + thioredoxin disulfide  (cytosol)
   Genes: MCA_RS08025 or MCA_RS08040 or MCA_RS12475

33. Deoxyguanylate kinase (dGMP:ATP), EC 2.7.4.12, 2.7.4.13, 2.7.4.8
   ATP + dGMP(2-) <=> ADP + dGDP  (cytosol)
   Genes: gmk

34. Nucleoside-diphosphate kinase (ATP:dGDP), EC 2.7.4.6
   ATP + dGDP <=> ADP + dGTP(3-)  (cytosol)
   Genes: ndk or pyk

35. Nucleoside triphosphate pyrophosphorylase (dgtp), EC 3.6.1.-, 3.6.1.19, 3.6.1.9
   dGTP(3-) + H2O => dGMP(2-) + H(+) + diphosphate(3-)  (cytosol)
   Genes: rdgB Closed in the default model.

36. 5'-nucleotidase (dGMP), EC 3.1.3.5, 3.1.3.89
   dGMP(2-) + H2O <=> 2'-deoxyguanosine + phosphate  (cytosol)
   Genes: MCA_RS02225 or yfbR or MCA_RS06525 or surE

37. Hypoxanthine phosphoribosyltransferase (Hypoxanthine), EC 2.4.2.8
   hypoxanthine + 5-phosphoribosyl diphosphate => IMP(2-) + diphosphate(3-)  (cytosol)
   Genes: MCA_RS09715 Closed in the default model.

38. Nucleoside-diphosphate kinase (ATP:UDP), EC 2.7.4.6
   ATP + UDP => ADP + UTP (3-)  (cytosol)
   Genes: ndk

39. 5'-nucleotidase (IMP), EC 3.1.3.5, 3.1.3.99
   inosine + phosphate => H2O + IMP(2-)  (cytosol)
   Genes: MCA_RS02225 or yfbR or MCA_RS06525 or surE

40. 5'-nucleotidase (dCMP), EC 3.1.3.5, 3.1.3.89
   dCMP(2-) + H2O => 2'-deoxycytidine + phosphate  (cytosol)
   Genes: MCA_RS02225 or yfbR or MCA_RS06525 or surE

41. 5'-nucleotidase (CMP), EC 3.1.3.5, 3.1.3.91
   CMP + H2O => cytidine + phosphate  (cytosol)
   Genes: MCA_RS02225 or yfbR or MCA_RS06525 or surE

42. 5'-nucleotidase (dAMP), EC 3.1.3.5, 3.1.3.89
   dAMP + H2O <=> 2'-deoxyadenosine + phosphate  (cytosol)
   Genes: MCA_RS02225 or yfbR or MCA_RS06525 or surE

43. 5'-nucleotidase (AMP), EC 3.1.3.5
   adenosine + phosphate => AMP + H2O  (cytosol)
   Genes: MCA_RS02225 or yfbR or MCA_RS06525 or surE or MCA_RS00235

44. 5'-nucleotidase (GMP), EC 3.1.3.5
   guanosine + phosphate => GMP(3-) + H2O  (cytosol)
   Genes: MCA_RS02225 or yfbR or MCA_RS06525 or surE

45. Nucleoside triphosphate pyrophosphorylase (ditp), EC 3.6.1.-, 3.6.1.66
   dITP + H2O => dIMP + H(+) + diphosphate(3-)  (cytosol)
   Genes: rdgB

46. Nucleoside triphosphate pyrophosphorylase (gtp), EC 3.6.1.-, 3.6.1.8, 3.6.1.9
   GTP + H2O => GMP(3-) + H(+) + diphosphate(3-)  (cytosol)
   Genes: mazG or rdgB

47. Nucleoside triphosphate pyrophosphorylase (atp), EC 3.6.1.8, 3.6.1.9
   ATP + H2O => AMP + H(+) + diphosphate(3-)  (cytosol)
   Genes: mazG

48. Nucleoside triphosphate pyrophosphorylase (itp), EC 3.6.1.-, 3.6.1.8, 3.6.1.9
   H2O + ITP(3-) => H(+) + IMP(2-) + diphosphate(3-)  (cytosol)
   Genes: mazG or rdgB Closed in the default model.

49. Ribonucleoside-diphosphate reductase (ADP), EC 1.17.4.1
   ADP + thioredoxin => dADP + H2O + thioredoxin disulfide  (cytosol)
   Genes: MCA_RS08025 or MCA_RS08040 or MCA_RS12475

50. Ribonucleoside-diphosphate reductase (UDP), EC 1.17.4.1
   thioredoxin + UDP => dUDP + H2O + thioredoxin disulfide  (cytosol)
   Genes: MCA_RS08025 or MCA_RS08040 or MCA_RS12475

51. Xanthine phosphoribosyltransferase, EC 2.4.2.22, 2.4.2.8
   5-phosphoribosyl diphosphate + 9H-xanthine => diphosphate(3-) + 5'-xanthylate(2-)  (cytosol)
   Genes: MCA_RS09715 Closed in the default model.

52. 5'-nucleotidase (XMP), EC 3.1.3.5
   H2O + 5'-xanthylate(2-) => phosphate + xanthosine  (cytosol)
   Genes: MCA_RS02225 or yfbR or MCA_RS06525 or surE